CP070982 (sDiegoMart/coralme): Anaplerotic Reactions
Organism: an organism or community that the file does not name
6 reactions and 5 genes.
The model file names no subsystems; reactions are grouped by the subsystem or pathway that their identifiers have in BiGG, VMH, KEGG or MetaCyc, so a group may be only a fragment of its pathway.

1. Malate synthase, EC 2.3.3.9
   H2O + Acetyl-CoA + Glyoxylate => H+ + Coenzyme A + L-Malate  (cytosol)
   Genes: G_PA14_06290
   Rhea 18181, 18182; KEGG R00472; MetaNetX MNXR101347

2. Malic enzyme (NAD), EC 1.1.1.38, 1.1.1.39, 1.1.1.40
   Nicotinamide adenine dinucleotide + L-Malate => Nicotinamide adenine dinucleotide - reduced + Pyruvate + CO2  (cytosol)
   Genes: G_PA14_66680
   Rhea 12653, 12654; KEGG R00214; MetaNetX MNXR101446

3. Malic enzyme (NADP), EC 1.1.1.40
   Nicotinamide adenine dinucleotide phosphate + L-Malate => Nicotinamide adenine dinucleotide phosphate - reduced + Pyruvate + CO2  (cytosol)
   Genes: G_PA14_66680
   Rhea 18253, 18254; KEGG R00216; MetaNetX MNXR101443

4. Inorganic diphosphatase, EC 3.6.1.1
   H2O + Diphosphate => 2 Phosphate + H+  (cytosol)
   Genes: G_PA14_11690
   Rhea 24576, 24577; KEGG R00004; MetaNetX MNXR100808

5. Phosphoenolpyruvate carboxylase, EC 4.1.1.31
   H2O + CO2 + Phosphoenolpyruvate => Phosphate + H+ + Oxaloacetate  (cytosol)
   Genes: G_PA14_16690
   Rhea 23072, 23073; KEGG R00345; MetaNetX MNXR103096

6. Phosphoenolpyruvate carboxykinase, EC 4.1.1.49
   ATP + Oxaloacetate => ADP + CO2 + Phosphoenolpyruvate  (cytosol)
   Genes: G_PA14_68580
   Rhea 18617, 18618; KEGG R00341; MetaNetX MNXR103099